Path2Models BMID000000140809: Peptidoglycan biosynthesis
Organism: Rickettsia prowazekii str. RpGvF24
13 reactions and 9 genes.
The model assigns no subsystems; reactions are grouped by the KEGG pathway of their KEGG reaction, so a group may be only a fragment of its pathway. Arrows are two-way because the pipeline did not curate directions.

reaction | equation | compartment | EC | gene rule | PMID
MNXR5251_i: UDP-N-acetylmuramoyl-L-alanyl-D-glutamyl-meso-2,6-diaminoheptanedioate:D-alanyl-D-alanine ligase(ADP-forming) | H(+) + UDP-N-acetylmuramoyl-L-alanyl-D-glutamyl-6-carboxy-L-lysyl-D-alanyl-D-alanine + ADP + phosphate <=> UDP-N-acetylmuramoyl-L-alanyl-D-gamma-glutamyl-meso-2,6-diaminoheptanedioate(4-) + ATP + D-alanyl-D-alanine | intracellular | 6.3.2.10, 6.3.2.15 | MA7_02850 | -
MNXR614_i: D-alanine:D-alanine ligase (ADP-forming) | H(+) + D-alanyl-D-alanine + ADP + phosphate <=> 2 D-alanine zwitterion + ATP | intracellular | 6.3.2.4 | MA7_01210 | -
MNXR56012_i: UDP-N-acetylmuramoyl-L-alanyl-D-glutamyl-L-lysine:alanyl-D-alanine ligase (ADP-forming) | H(+) + ADP + UDP-N-acetyl-alpha-D-muramoyl-L-alanyl-gamma-D-glutamyl-L-lysyl-D-alanyl-D-alanine + phosphate <=> ATP + D-alanyl-D-alanine + UDP-N-acetylmuramoyl-L-alanyl-D-gamma-glutamyl-L-lysine(3-) | intracellular | 6.3.2.10 | MA7_02850 | -
MNXR5186_i: UDP-N-acetylmuramoyl-L-alanyl-D-glutamate:(L)-meso-2,6-diaminoheptanedioate gamma-ligase (ADP-forming) | H(+) + UDP-N-acetylmuramoyl-L-alanyl-D-gamma-glutamyl-meso-2,6-diaminoheptanedioate(4-) + ADP + phosphate <=> ATP + meso-2,6-diaminopimelic acid dizwitterion + UDP-N-acetylmuramoyl-L-alanyl-D-glutamate(4-) | intracellular | 6.3.2.13 | MA7_02855 | -
MNXR5205_i: UDP-N-acetylmuramoyl-L-alanine:D-glutamate ligase(ADP-forming) | H(+) + ADP + phosphate + UDP-N-acetylmuramoyl-L-alanyl-D-glutamate(4-) <=> UDP-N-acetylmuramoyl-L-alaninate(3-) + ATP + D-glutamate | intracellular | 6.3.2.9 | MA7_01985 | -
MNXR55986_i: UDP-N-acetylmuramate:L-alanine ligase (ADP-forming) | H(+) + UDP-N-acetylmuramoyl-L-alaninate(3-) + ADP + phosphate <=> ATP + L-alanine zwitterion + UDP-N-acetyl-alpha-D-muramate | intracellular | 6.3.2.8 | MA7_01200 | -
MNXR56251_i: UDP-N-acetylmuramate:NADP+ oxidoreductase | H(+) + NADH(2-) + UDP-N-acetyl-3-O-(1-carboxylatovinyl)-alpha-D-glucosamine <=> UDP-N-acetyl-alpha-D-muramate + NAD(+) | intracellular | 1.1.1.158 | MA7_01205 | -
MNXR55988_i: UDP-N-acetylmuramate:NADP+ oxidoreductase | H(+) + UDP-N-acetyl-3-O-(1-carboxylatovinyl)-alpha-D-glucosamine + NADPH <=> NADP(+) + UDP-N-acetyl-alpha-D-muramate | intracellular | 1.1.1.158 | MA7_01205 | -
MNXR55984_i: UDP-N-acetyl-D-glucosamine:N-acetyl-alpha-D-muramyl(oyl-L-Ala-gamma-D-Glu-L-Lys-D-Ala-D-Ala)-diphosphoundecaprenol 4-beta-N-acetylglucosaminlytransferase | H(+) + undecaprenyldiphosphonato-N-acetyl-(N-acetylglucosaminyl)muramoyl-L-alanyl-gamma-D-glutamyl-L-lysyl-D-alanyl-D-alanine + UDP <=> undecaprenyldiphosphonato-N-acetylmuramoyl-L-alanyl-D-gamma-glutamyl-L-lysyl-D-alanyl-D-alanine + UDP-N-acetyl-alpha-D-glucosamine(2-) | intracellular | 2.4.1.227 | MA7_01995 | -
MNXR59903_i: UDPMurAc(oyl-L-Ala-D-gamma-Glu-L-Lys-D-Ala-D-Ala):undecaprenyl-phosphate phospho-N-acetylmuramoyl-pentapeptide-transferase | undecaprenyldiphosphonato-N-acetylmuramoyl-L-alanyl-D-gamma-glutamyl-L-lysyl-D-alanyl-D-alanine + UMP(2-) <=> UDP-N-acetyl-alpha-D-muramoyl-L-alanyl-gamma-D-glutamyl-L-lysyl-D-alanyl-D-alanine + ditrans,octacis-undecaprenyl phosphate | intracellular | 2.7.8.13 | MA7_02845 | -
MNXR36199_i: UDP-N-acetylmuramoyl-L-alanyl-gamma-D-glutamyl-meso-2,6-diaminopimeloyl-D-alanyl-D-alanine:undecaprenyl-phosphate phospho-N-acetylmuramoyl-pentapeptide-transferase | UDP-N-acetylmuramoyl-L-alanyl-D-glutamyl-6-carboxy-L-lysyl-D-alanyl-D-alanine + ditrans,octacis-undecaprenyl phosphate <=> N-acetylmuramoyl-L-alanyl-D-glutamyl-meso-2,6-diaminopimelyl-D-alanyl-D-alanine-diphosphoundecaprenol + UMP(2-) | intracellular | 2.7.8.13 | MA7_02845 | -
MNXR55985_i: UDP-N-acetyl-D-glucosamine:undecaprenyl-diphospho-N-acetylmuramoyl-L-alanyl-gamma-D-glutamyl-meso-2,6-diaminopimeloyl-D-alanyl-D-alanine 4-beta-N-acetylglucosaminlytransferase | H(+) + N-acetylmuramoyl-L-alanyl-D-glutamyl-meso-2,6-diaminopimelyl-D-alanyl-D-alanine-diphosphoundecaprenyl-N-acetylglucosamine + UDP <=> N-acetylmuramoyl-L-alanyl-D-glutamyl-meso-2,6-diaminopimelyl-D-alanyl-D-alanine-diphosphoundecaprenol + UDP-N-acetyl-alpha-D-glucosamine(2-) | intracellular | 2.4.1.227 | MA7_01995 | -
MNXR55980_i: Phosphoenolpyruvate:UDP-N-acetyl-D-glucosamine 1-carboxyvinyl-transferase | UDP-N-acetyl-alpha-D-glucosamine(2-) + phosphoenolpyruvate <=> UDP-N-acetyl-3-O-(1-carboxylatovinyl)-alpha-D-glucosamine + phosphate | intracellular | 2.5.1.7 | MA7_02775 | -